One subsystem of EMBL GEMs Microbacterium oleivorans NBRC 103075, a genome-scale metabolic model of Microbacterium oleivorans NBRC 103075: 3 reactions and 5 genes.
The model file names no subsystems; reactions are grouped by the subsystem or pathway that their identifiers have in BiGG, VMH, KEGG or MetaCyc, so a group may be only a fragment of its pathway.

1. Pyruvate carboxylase, EC 6.4.1.1
   ATP + Bicarbonate + Pyruvate → ADP + H+ + Oxaloacetate + Phosphate  (cytosol)
   Genes: WP_052009366.1 or WP_060916078.1

2. Pyruvate dehydrogenase (dihydrolipoamide dehydrogenase) reversible, EC 1.8.1.4
   NAD+ + Dihydrolipoamide → H+ + NADH + Lipoamide  (cytosol)
   Genes: WP_060916081.1 or (BWL13_RS10925 and WP_060915299.1)

3. Oxoglutarate dehydrogenase (lipoamide), EC 1.2.4.2
   2-Oxoglutarate + H+ + Lipoamide ⇌ CO2 + S Succinyldihydrolipoamide  (cytosol)

Subsystem: TCA cycle